# Metabolic pathways - Yersinia alsatica (part 10 of 10)
KEGG pathway yas01100
Organism: Yersinia alsatica (Prokaryotes > Bacteria > Enterobacteria > Yersinia)
Genes are placed on KEGG's reference pathway by orthology. The organism may not use every step.

Further reactions:
Mannitol <=> D-Mannitol 1-phosphate. Protein N(pi)-phospho-L-histidine + Mannitol <=> Protein histidine + D-Mannitol 1-phosphate (R02704, EC 2.7.1.197). Catalysed by mannitol PTS system EIIA component: N0H69_06800; mannitol PTS system EIICBA or EIICB component: N0H69_00190, N0H69_06825.
beta-D-Fructose 6-phosphate <=> alpha-D-Glucose 6-phosphate. alpha-D-Glucose 6-phosphate <=> beta-D-Fructose 6-phosphate (R02740, EC 5.3.1.9). Catalysed by glucose-6-phosphate isomerase: pgi.
2-Deoxy-D-ribose 1-phosphate <=> 2-Deoxy-D-ribose 5-phosphate (R02749, EC 5.4.2.7). Catalysed by phosphopentomutase: deoB, N0H69_19545.
2-Deoxy-D-ribose 5-phosphate <=> D-Glyceraldehyde 3-phosphate. 2-Deoxy-D-ribose 5-phosphate <=> D-Glyceraldehyde 3-phosphate + Acetaldehyde (R01066, EC 4.1.2.4). Catalysed by deoxyribose-phosphate aldolase: deoC (N0H69_03115), deoC (N0H69_10945).
2-Deoxy-D-ribose 5-phosphate <=> Deoxyribose. 2-Deoxy-D-ribose 5-phosphate + ADP <=> Deoxyribose + ATP (R02750, EC 2.7.1.15, 2.7.1.229). Catalysed by ribokinase: rbsK; deoxyribokinase: rbsK (N0H69_13955).
3-Oxoacyl-[acyl-carrier protein] <=> (3R)-3-Hydroxyacyl-[acyl-carrier protein]. (3R)-3-Hydroxyacyl-[acyl-carrier protein] + NADP+ <=> 3-Oxoacyl-[acyl-carrier protein] + NADPH + H+ (R02767, EC 1.1.1.100). Catalysed by 3-oxoacyl-[acyl-carrier protein] reductase: N0H69_04220, N0H69_08120, fabG, N0H69_13945.
(3R)-3-Hydroxyacyl-[acyl-carrier protein] <=> trans-2,3-Dehydroacyl-[acyl-carrier protein]. (3R)-3-Hydroxyacyl-[acyl-carrier protein] <=> trans-2,3-Dehydroacyl-[acyl-carrier protein] + H2O (R10208, EC 4.2.1.59). Catalysed by 3-hydroxyacyl-[acyl-carrier protein] dehydratase / trans-2-decenoyl-[acyl-carrier protein] isomerase: fabA; 3-hydroxyacyl-[acyl-carrier-protein] dehydratase: fabZ.
UDP-N-acetylmuramoyl-L-alanine <=> UDP-N-acetylmuramoyl-L-alanyl-D-glutamate. ATP + UDP-N-acetylmuramoyl-L-alanine + D-Glutamate <=> ADP + Orthophosphate + UDP-N-acetylmuramoyl-L-alanyl-D-glutamate (R02783, EC 6.3.2.9). Catalysed by UDP-N-acetylmuramoylalanine--D-glutamate ligase: murD (N0H69_03610).
UDP-N-acetylmuramoyl-L-alanyl-gamma-D-glutamyl-L-lysine <=> UDPMurNAc(oyl-L-Ala-D-gamma-Glu-L-Lys-D-Ala-D-Ala). ATP + UDP-N-acetylmuramoyl-L-alanyl-gamma-D-glutamyl-L-lysine + D-Alanyl-D-alanine <=> ADP + Orthophosphate + UDPMurNAc(oyl-L-Ala-D-gamma-Glu-L-Lys-D-Ala-D-Ala) (R04573, EC 6.3.2.10). Catalysed by UDP-N-acetylmuramoyl-tripeptide--D-alanyl-D-alanine ligase: murF.
UDPMurNAc(oyl-L-Ala-D-gamma-Glu-L-Lys-D-Ala-D-Ala) <=> MurAc(oyl-L-Ala-D-gamma-Glu-L-Lys-D-Ala-D-Ala)-diphospho-undecaprenol. UDPMurNAc(oyl-L-Ala-D-gamma-Glu-L-Lys-D-Ala-D-Ala) + di-trans,poly-cis-Undecaprenyl phosphate <=> UMP + MurAc(oyl-L-Ala-D-gamma-Glu-L-Lys-D-Ala-D-Ala)-diphospho-undecaprenol (R05629, EC 2.7.8.13). Catalysed by phospho-N-acetylmuramoyl-pentapeptide-transferase: mraY.
MurAc(oyl-L-Ala-D-gamma-Glu-L-Lys-D-Ala-D-Ala)-diphospho-undecaprenol <=> Undecaprenyl-diphospho-N-acetylmuramoyl-(N-acetylglucosamine)-L-alanyl-gamma-D-glutamyl-L-lysyl-D-alanyl-D-alanine. MurAc(oyl-L-Ala-D-gamma-Glu-L-Lys-D-Ala-D-Ala)-diphospho-undecaprenol + UDP-N-acetyl-alpha-D-glucosamine <=> Undecaprenyl-diphospho-N-acetylmuramoyl-(N-acetylglucosamine)-L-alanyl-gamma-D-glutamyl-L-lysyl-D-alanyl-D-alanine + UDP (R05662, EC 2.4.1.227). Catalysed by UDP-N-acetylglucosamine--N-acetylmuramyl-(pentapeptide) pyrophosphoryl-undecaprenol N-acetylglucosamine transferase: murG.
XTP <=> Xanthosine 5'-phosphate. XTP + H2O <=> Xanthosine 5'-phosphate + Diphosphate (R02720, EC 3.6.1.66). Catalysed by XTP/dITP diphosphohydrolase: N0H69_07140.
L-Sorbose <=> Sorbose 1-phosphate. Protein N(pi)-phospho-L-histidine + L-Sorbose <=> Protein histidine + Sorbose 1-phosphate (R04076, EC 2.7.1.206). Catalysed by sorbose PTS system EIIA component: N0H69_04410; sorbose PTS system EIIB component: N0H69_04405; sorbose PTS system EIIC component: N0H69_04400; sorbose PTS system EIID component: N0H69_04395.
Pantetheine <=> Pantetheine 4'-phosphate. ATP + Pantetheine <=> ADP + Pantetheine 4'-phosphate (R02971, EC 2.7.1.33). Catalysed by type I pantothenate kinase: coaA.
UDP-N-acetylmuramoyl-L-alanine <=> UDP-N-acetylmuramate. ATP + UDP-N-acetylmuramate + L-Alanine <=> ADP + Orthophosphate + UDP-N-acetylmuramoyl-L-alanine (R03193, EC 6.3.2.8). Catalysed by UDP-N-acetylmuramate--alanine ligase: murC (N0H69_03625).
O-Acetyl-L-homoserine <=> L-Cystathionine. O-Acetyl-L-homoserine + L-Cysteine <=> L-Cystathionine + Acetate (R03217, EC 2.5.1.48). Catalysed by cystathionine gamma-synthase: metB.
4-Trimethylammoniobutanal <=> 4-Trimethylammoniobutanoate. 4-Trimethylammoniobutanal + NAD+ + H2O <=> 4-Trimethylammoniobutanoate + NADH + H+ (R03283, EC 1.2.1.3). Catalysed by aldehyde dehydrogenase (NAD+): N0H69_12780.
2-Carboxy-2,5-dihydro-5-oxofuran-2-acetate <=> 3-Carboxy-cis,cis-muconate (R03307, EC 5.5.1.2). Catalysed by 3-carboxy-cis,cis-muconate cycloisomerase: N0H69_11665.
Pseudouridine <=> Pseudouridine 5'-phosphate. ATP + Pseudouridine <=> ADP + Pseudouridine 5'-phosphate (R03315, EC 2.7.1.83). Catalysed by pseudouridine kinase: N0H69_20050.
2-Carboxy-2,5-dihydro-5-oxofuran-2-acetate <=> 2-Oxo-2,3-dihydrofuran-5-acetate. 2-Carboxy-2,5-dihydro-5-oxofuran-2-acetate <=> 2-Oxo-2,3-dihydrofuran-5-acetate + CO2 (R03470, EC 4.1.1.44). Catalysed by 4-carboxymuconolactone decarboxylase: N0H69_01775, N0H69_05575.
2',3'-Cyclic AMP <=> 3'-AMP. 2',3'-Cyclic AMP + H2O <=> 3'-AMP (R03537, EC 3.1.4.16). Catalysed by 2',3'-cyclic-nucleotide 2'-phosphodiesterase / 3'-nucleotidase: N0H69_02110, N0H69_18255.
3'-AMP <=> Adenosine. 3'-AMP + H2O <=> Adenosine + Orthophosphate (R01562, EC 3.1.3.6). Catalysed by 2',3'-cyclic-nucleotide 2'-phosphodiesterase / 3'-nucleotidase: N0H69_02110, N0H69_18255; 5'/3'-nucleotidase: surE.
2',3'-Cyclic UMP <=> 3'-UMP. 2',3'-Cyclic UMP + H2O <=> 3'-UMP (R03538, EC 3.1.4.16). Catalysed by 2',3'-cyclic-nucleotide 2'-phosphodiesterase / 3'-nucleotidase: N0H69_02110, N0H69_18255.
3'-UMP <=> Uridine. 3'-UMP + H2O <=> Uridine + Orthophosphate (R01877, EC 3.1.3.6). Catalysed by 2',3'-cyclic-nucleotide 2'-phosphodiesterase / 3'-nucleotidase: N0H69_02110, N0H69_18255; 5'/3'-nucleotidase: surE.
Cyanate <=> Carbamate. Cyanate + H+ + HCO3- <=> CO2 + Carbamate (R03546, EC 4.2.1.104). Catalysed by cyanate lyase: cynS (N0H69_15495).
Carbamate <=> Carbamoyl phosphate. ATP + Carbamate <=> ADP + Carbamoyl phosphate (R01395, EC 6.3.5.5). Catalysed by carbamoyl-phosphate synthase large subunit: carB; carbamoyl-phosphate synthase small subunit: carA.
L-Selenocysteine <=> L-Alanine + Hydrogen selenide. L-Selenocysteine + Reduced acceptor <=> Hydrogen selenide + L-Alanine + Acceptor (R03599, EC 4.4.1.16). Catalysed by cysteine desulfurase / selenocysteine lyase: N0H69_01700, sufS (N0H69_13440).
Hydrogen selenide <=> Selenophosphoric acid. ATP + Hydrogen selenide + H2O <=> AMP + Selenophosphoric acid + Orthophosphate (R03595, EC 2.7.9.3). Catalysed by selenide, water dikinase: selD (N0H69_14910).
Selenophosphoric acid <=> L-Selenocysteinyl-tRNA(Sec). L-Seryl-tRNA(Sec) + Selenophosphoric acid <=> L-Selenocysteinyl-tRNA(Sec) + Orthophosphate (R08219, EC 2.9.1.1). Catalysed by L-seryl-tRNA(Ser) seleniumtransferase: selA (N0H69_00280), N0H69_05270.
Linoleate <=> Phosphatidylcholine. Phosphatidylcholine + H2O <=> 1-Acyl-sn-glycero-3-phosphocholine + Linoleate (R07064, EC 3.1.1.4). Catalysed by phospholipase A1/A2: pldA.
Glutaminyl-tRNA <=> L-Glutamine. ATP + L-Glutamine + tRNA(Gln) <=> AMP + Diphosphate + Glutaminyl-tRNA (R03652, EC 6.1.1.18). Catalysed by glutaminyl-tRNA synthetase: glnS (N0H69_18455).
Phylloquinone <=> Phylloquinol. Phylloquinone + NADH + H+ <=> Phylloquinol + NAD+ (R03816, EC 1.6.5.2). Catalysed by NAD(P)H dehydrogenase (quinone): wrbA; NAD(P)H dehydrogenase (quinone): N0H69_12120.
2',3'-Cyclic CMP <=> 3'-CMP. 2',3'-Cyclic CMP + H2O <=> 3'-CMP (R03929, EC 3.1.4.16). Catalysed by 2',3'-cyclic-nucleotide 2'-phosphodiesterase / 3'-nucleotidase: N0H69_02110, N0H69_18255.
3'-CMP <=> Cytidine. 3'-CMP + H2O <=> Cytidine + Orthophosphate (R02370, EC 3.1.3.6). Catalysed by 2',3'-cyclic-nucleotide 2'-phosphodiesterase / 3'-nucleotidase: N0H69_02110, N0H69_18255; 5'/3'-nucleotidase: surE.
3-Hydroxyisovaleryl-CoA <=> 3-Methylcrotonyl-CoA. 3-Hydroxyisovaleryl-CoA <=> 3-Methylcrotonyl-CoA + H2O (R04137, EC 4.2.1.17). Catalysed by 3-hydroxyacyl-CoA dehydrogenase / enoyl-CoA hydratase / 3-hydroxybutyryl-CoA epimerase: fadJ; 3-hydroxyacyl-CoA dehydrogenase / enoyl-CoA hydratase / 3-hydroxybutyryl-CoA epimerase / enoyl-CoA isomerase: fadB.
Globoside <=> alpha-D-Galactosyl-(1->4)-beta-D-galactosyl-(1->4)-beta-D-glucosyl-(1<->1)-ceramide. alpha-D-Galactosyl-(1->4)-beta-D-galactosyl-(1->4)-beta-D-glucosyl-(1<->1)-ceramide + N-Acetyl-D-galactosamine <=> Globoside + H2O (R04184, EC 3.2.1.52). Catalysed by hexosaminidase: N0H69_18440.
(2S,3S)-3-Hydroxy-2-methylbutanoyl-CoA <=> 2-Methylacetoacetyl-CoA. (2S,3S)-3-Hydroxy-2-methylbutanoyl-CoA + NAD+ <=> 2-Methylacetoacetyl-CoA + NADH + H+ (R04203, EC 1.1.1.35). Catalysed by 3-hydroxyacyl-CoA dehydrogenase / enoyl-CoA hydratase / 3-hydroxybutyryl-CoA epimerase: fadJ; 3-hydroxyacyl-CoA dehydrogenase / enoyl-CoA hydratase / 3-hydroxybutyryl-CoA epimerase / enoyl-CoA isomerase: fadB.
(2S,3S)-3-Hydroxy-2-methylbutanoyl-CoA <=> 2-Methylbut-2-enoyl-CoA. (2S,3S)-3-Hydroxy-2-methylbutanoyl-CoA <=> 2-Methylbut-2-enoyl-CoA + H2O (R04204, EC 4.2.1.17). Catalysed by 3-hydroxyacyl-CoA dehydrogenase / enoyl-CoA hydratase / 3-hydroxybutyryl-CoA epimerase: fadJ; 3-hydroxyacyl-CoA dehydrogenase / enoyl-CoA hydratase / 3-hydroxybutyryl-CoA epimerase / enoyl-CoA isomerase: fadB.
N-Acetyl-D-galactosaminyl-(N-acetylneuraminyl)-D-galactosyl-D-glucosylceramide <=> GM3. N-Acetyl-D-galactosaminyl-(N-acetylneuraminyl)-D-galactosyl-D-glucosylceramide + H2O <=> GM3 + N-Acetyl-D-galactosamine (R04586, EC 3.2.1.52). Catalysed by hexosaminidase: N0H69_18440.
5-Hydroxyindoleacetaldehyde <=> 5-Hydroxyindoleacetate. 5-Hydroxyindoleacetaldehyde + NAD+ + H2O <=> 5-Hydroxyindoleacetate + H+ + NADH (R04903, EC 1.2.1.3). Catalysed by aldehyde dehydrogenase (NAD+): N0H69_12780.
Se-Methyl-L-selenocysteine <=> Methaneselenol. Se-Methyl-L-selenocysteine + H2O <=> Pyruvate + Ammonia + Methaneselenol (R09366, EC 4.4.1.1). Catalysed by cystathionine gamma-lyase: N0H69_09750, N0H69_10915.
L-Selenocysteine <=> L-Selenocystathionine. O-Phosphorylhomoserine + L-Selenocysteine <=> L-Selenocystathionine + Orthophosphate (R04944, EC 2.5.1.48). Catalysed by cystathionine gamma-synthase: metB.
L-Selenocystathionine <=> Selenohomocysteine. L-Selenocystathionine + H2O <=> Selenohomocysteine + Ammonia + Pyruvate (R04941, EC 4.4.1.13). Catalysed by cysteine-S-conjugate beta-lyase: metC; cysteine-S-conjugate beta-lyase: N0H69_14325.
Selenohomocysteine <=> L-Selenomethionine. Selenohomocysteine + 5-Methyltetrahydropteroyltri-L-glutamate <=> L-Selenomethionine + Tetrahydropteroyltri-L-glutamate (R09365, EC 2.1.1.13, 2.1.1.14). Catalysed by 5-methyltetrahydrofolate--homocysteine methyltransferase: metH; 5-methyltetrahydropteroyltriglutamate--homocysteine methyltransferase: metE.
L-Selenomethionine <=> Methaneselenol. L-Selenomethionine + H2O <=> Methaneselenol + Ammonia + 2-Oxobutanoate (R04770, EC 4.4.1.1). Catalysed by cystathionine gamma-lyase: N0H69_09750, N0H69_10915.
L-Selenomethionine <=> Selenomethionyl-tRNA(Met). ATP + L-Selenomethionine + tRNA(Met) <=> AMP + Diphosphate + Selenomethionyl-tRNA(Met) (R04773, EC 6.1.1.10). Catalysed by methionyl-tRNA synthetase: metG (N0H69_17430).
L-Selenocysteine <=> L-Selenocystathionine. O-Succinyl-L-homoserine + L-Selenocysteine <=> L-Selenocystathionine + Succinate (R04946, EC 2.5.1.48). Catalysed by cystathionine gamma-synthase: metB.
GA2 <=> Lactosylceramide. GA2 + H2O <=> Lactosylceramide + N-Acetyl-D-galactosamine (R03492, EC 3.2.1.52). Catalysed by hexosaminidase: N0H69_18440.
2',3'-Cyclic GMP <=> Guanosine 3'-phosphate. 2',3'-Cyclic GMP + H2O <=> Guanosine 3'-phosphate (R05135, EC 3.1.4.16). Catalysed by 2',3'-cyclic-nucleotide 2'-phosphodiesterase / 3'-nucleotidase: N0H69_02110, N0H69_18255.
Guanosine 3'-phosphate <=> Guanosine. Guanosine 3'-phosphate + H2O <=> Guanosine + Orthophosphate (R02148, EC 3.1.3.6). Catalysed by 2',3'-cyclic-nucleotide 2'-phosphodiesterase / 3'-nucleotidase: N0H69_02110, N0H69_18255; 5'/3'-nucleotidase: surE.
trans-3-Chloroacrylic acid <=> trans-3-Chloroallyl aldehyde. trans-3-Chloroallyl aldehyde + H2O <=> trans-3-Chloroacrylic acid + 2 H+ (R05237, EC 1.2.1.3). Catalysed by aldehyde dehydrogenase (NAD+): N0H69_12780.
trans-3-Chloroallyl aldehyde <=> trans-3-Chloro-2-propene-1-ol. trans-3-Chloro-2-propene-1-ol + NAD+ <=> trans-3-Chloroallyl aldehyde + NADH + H+ (R05233, EC 1.1.1.1). Catalysed by S-(hydroxymethyl)glutathione dehydrogenase / alcohol dehydrogenase: N0H69_17615; acetaldehyde dehydrogenase / alcohol dehydrogenase: adhE; alcohol dehydrogenase: fucO.
cis-3-Chloroacrylic acid <=> cis-3-Chloroallyl aldehyde. cis-3-Chloroallyl aldehyde + H2O <=> cis-3-Chloroacrylic acid + 2 H+ (R05238, EC 1.2.1.3). Catalysed by aldehyde dehydrogenase (NAD+): N0H69_12780.
cis-3-Chloroallyl aldehyde <=> cis-3-Chloro-2-propene-1-ol. cis-3-Chloro-2-propene-1-ol + NAD+ <=> cis-3-Chloroallyl aldehyde + NADH + H+ (R05234, EC 1.1.1.1). Catalysed by S-(hydroxymethyl)glutathione dehydrogenase / alcohol dehydrogenase: N0H69_17615; acetaldehyde dehydrogenase / alcohol dehydrogenase: adhE; alcohol dehydrogenase: fucO.
Chloroacetic acid <=> Chloroacetaldehyde. Chloroacetaldehyde + NAD+ + H2O <=> Chloroacetic acid + NADH + H+ (R05286, EC 1.2.1.3). Catalysed by aldehyde dehydrogenase (NAD+): N0H69_12780.
cis-2-Chloro-4-carboxymethylenebut-2-en-1,4-olide <=> 2-Chloromaleylacetate. cis-2-Chloro-4-carboxymethylenebut-2-en-1,4-olide + H2O <=> 2-Chloromaleylacetate (R05511, EC 3.1.1.45). Catalysed by carboxymethylenebutenolidase: N0H69_20660.
D-Arabitol <=> D-Xylulose. D-Arabitol + NAD+ <=> D-Xylulose + NADH + H+ (R05604, EC 1.1.1.11). Catalysed by D-arabinitol 4-dehydrogenase: N0H69_13830.
D-Galactarate <=> 5-Dehydro-4-deoxy-D-glucarate. D-Galactarate <=> 5-Dehydro-4-deoxy-D-glucarate + H2O (R05608, EC 4.2.1.42). Catalysed by galactarate dehydratase: garD (N0H69_01835).
Reduced riboflavin <=> Riboflavin. Reduced riboflavin + NADP+ <=> Riboflavin + NADPH + H+ (R05707, EC 1.5.1.41). Catalysed by NAD(P)H-flavin reductase: fre.
Cobalt-precorrin 3 <=> Cobalt-precorrin 4. Cobalt-precorrin 3 + S-Adenosyl-L-methionine <=> Cobalt-precorrin 4 + S-Adenosyl-L-homocysteine (R05809, EC 2.1.1.131). Catalysed by precorrin-3B C17-methyltransferase / cobalt-factor III methyltransferase: N0H69_17025.
D-Sorbitol <=> Sorbitol 6-phosphate. Protein N(pi)-phospho-L-histidine + D-Sorbitol <=> Protein histidine + Sorbitol 6-phosphate (R05820, EC 2.7.1.198). Catalysed by glucitol/sorbitol PTS system EIIA component: srlB (N0H69_08950); glucitol/sorbitol PTS system EIIB component: N0H69_08955; glucitol/sorbitol PTS system EIIC component: N0H69_08960.
Sorbitol 6-phosphate <=> Sorbose 1-phosphate. Sorbitol 6-phosphate + NADP+ <=> Sorbose 1-phosphate + NADPH + H+ (R03234, EC 1.1.1.-). Catalysed by L-sorbose 1-phosphate reductase: N0H69_04390.
Sorbitol 6-phosphate <=> D-Fructose 6-phosphate. Sorbitol 6-phosphate + NAD+ <=> D-Fructose 6-phosphate + NADH + H+ (R07133, EC 1.1.1.140). Catalysed by sorbitol-6-phosphate 2-dehydrogenase: N0H69_06820, srlD (N0H69_08945).
L-Allothreonine <=> Glycine. L-Allothreonine <=> Glycine + Acetaldehyde (R06171, EC 4.1.2.48). Catalysed by threonine aldolase: ltaE.
Quinate <=> 3-Dehydroquinate. Quinate + NADP+ <=> 3-Dehydroquinate + NADPH + H+ (R06846, EC 1.1.1.282). Catalysed by quinate/shikimate dehydrogenase: ydiB.
1-(1-Alkenyl)-sn-glycero-3-phosphoethanolamine <=> O-1-Alk-1-enyl-2-acyl-sn-glycero-3-phosphoethanolamine. O-1-Alk-1-enyl-2-acyl-sn-glycero-3-phosphoethanolamine + H2O <=> 1-(1-Alkenyl)-sn-glycero-3-phosphoethanolamine + Carboxylate (R07379, EC 3.1.1.4). Catalysed by phospholipase A1/A2: pldA.
(R)-Lipoate <=> Lipoyl-AMP. ATP + (R)-Lipoate <=> Diphosphate + Lipoyl-AMP (R07770, EC 6.3.1.20). Catalysed by lipoate---protein ligase: N0H69_13355.
4-Fluoromuconolactone <=> 2-Maleylacetate. 4-Fluoromuconolactone + H2O <=> 2-Maleylacetate + Hydrofluoric acid (R08121, EC 3.1.1.45). Catalysed by carboxymethylenebutenolidase: N0H69_20660.
N-Acetyl-D-galactosamine <=> N-Acetyl-D-galactosamine 6-phosphate. N-Acetyl-D-galactosamine + Protein N(pi)-phospho-L-histidine <=> N-Acetyl-D-galactosamine 6-phosphate + Protein histidine (R08366, EC 2.7.1.-). Catalysed by N-acetylgalactosamine PTS system EIIA component: agaF (N0H69_06150), agaF (N0H69_15600); N-acetylgalactosamine PTS system EIIB component: agaV (N0H69_15585); N-acetylgalactosamine PTS system EIIC component: agaW (N0H69_15590); N-acetylgalactosamine PTS system EIID component: agaE (N0H69_15595).
N-Acetyl-D-galactosamine 6-phosphate <=> D-Galactosamine 6-phosphate. N-Acetyl-D-galactosamine 6-phosphate + H2O <=> D-Galactosamine 6-phosphate + Acetate (R05168, EC 3.5.1.-). Catalysed by N-acetylgalactosamine-6-phosphate deacetylase: nagA (N0H69_15605).
D-Galactosamine <=> D-Galactosamine 6-phosphate. D-Galactosamine + Protein N(pi)-phospho-L-histidine <=> D-Galactosamine 6-phosphate + Protein histidine (R08367, EC 2.7.1.-). Catalysed by N-acetylgalactosamine PTS system EIIA component: agaF; galactosamine PTS system EIIB component: agaB (N0H69_06165); galactosamine PTS system EIIC component: agaC (N0H69_06160); galactosamine PTS system EIID component: agaD (N0H69_06155).
Reduced riboflavin <=> Riboflavin. Reduced riboflavin + NAD+ <=> Riboflavin + NADH + H+ (R09750, EC 1.5.1.41). Catalysed by NAD(P)H-flavin reductase: fre.
1D-chiro-Inositol <=> 1-Keto-D-chiro-inositol. 1D-chiro-Inositol + NAD+ <=> 1-Keto-D-chiro-inositol + NADH + H+ (R09951, EC 1.1.1.369). Catalysed by myo-inositol 2-dehydrogenase / D-chiro-inositol 1-dehydrogenase: N0H69_00730.
1-Keto-D-chiro-inositol <=> 2,4,6/3,5-Pentahydroxycyclohexanone (R09952, EC 5.3.99.11). Catalysed by 2-keto-myo-inositol isomerase: N0H69_00695.
Biotin sulfoxide <=> Biotin. Biotin sulfoxide + NADPH + H+ <=> Biotin + NADP+ + H2O (R10127, EC 1.-.-.-). Catalysed by biotin/methionine sulfoxide reductase: N0H69_07640.
Propane-1,2-diol <=> Hydroxyacetone. Propane-1,2-diol + NAD+ <=> Hydroxyacetone + NADH + H+ (R10717, EC 1.1.1.6). Catalysed by glycerol dehydrogenase: N0H69_02930.
L-Allothreonine <=> L-2-Amino-3-oxobutanoic acid. L-Allothreonine + NADP+ <=> L-2-Amino-3-oxobutanoic acid + NADPH + H+ (R10851, EC 1.1.1.381). Catalysed by 3-hydroxy acid dehydrogenase / malonic semialdehyde reductase: ydfG.
(S)-2-Aminobutanoate <=> 2-Oxobutanoate. (S)-2-Aminobutanoate + 2-Oxoglutarate <=> 2-Oxobutanoate + L-Glutamate (R10991, EC 2.6.1.42). Catalysed by branched-chain amino acid aminotransferase: N0H69_21165.
(S)-2-Aminobutanoate <=> gamma-L-Glutamyl-L-2-aminobutyrate. ATP + L-Glutamate + (S)-2-Aminobutanoate <=> ADP + Orthophosphate + gamma-L-Glutamyl-L-2-aminobutyrate (R10993, EC 6.3.2.2). Catalysed by glutamate---cysteine ligase: gshA.
gamma-L-Glutamyl-L-2-aminobutyrate <=> Ophthalmate. ATP + gamma-L-Glutamyl-L-2-aminobutyrate + Glycine <=> ADP + Orthophosphate + Ophthalmate (R10994, EC 6.3.2.3). Catalysed by glutathione synthase: gshB.
(R)-Lipoate <=> Enzyme N6-(lipoyl)lysine. ATP + (R)-Lipoate + [Lipoyl-carrier protein]-L-lysine <=> Protein N6-(lipoyl)lysine + AMP + Diphosphate (R11143, EC 6.3.1.20). Catalysed by lipoate---protein ligase: N0H69_13355.
Oxamate <=> Oxalate. Oxamate + H2O <=> Oxalate + Ammonia (R11617, EC 3.5.1.126). Catalysed by oxamate amidohydrolase: N0H69_20260.
H. pylori KDO2-lipid IVA <=> Stearoyl-KDO2-lipid IVA. Octadecanoyl-[acyl-carrier protein] + H. pylori KDO2-lipid IVA <=> Stearoyl-KDO2-lipid IVA + Acyl-carrier protein (R12193, EC 2.3.1.-). Catalysed by Kdo2-lipid IVA lauroyltransferase/acyltransferase: N0H69_11750.
Acyl-[acyl-carrier protein] <=> Acyl phosphate. Acyl-[acyl-carrier protein] + Orthophosphate <=> Acyl phosphate + Acyl-carrier protein (R12240, EC 2.3.1.274). Catalysed by phosphate acyltransferase: plsX (N0H69_11860).
(R)-Lipoate <=> Lipoylprotein. ATP + (R)-Lipoate + Glycine cleavage system H <=> Lipoylprotein + AMP + Diphosphate (R12433, EC 6.3.1.20). Catalysed by lipoate---protein ligase: N0H69_13355.
Dihydrolipoate <=> Dihydrolipoyl-AMP. ATP + Dihydrolipoate <=> Dihydrolipoyl-AMP + Diphosphate (R12434). Catalysed by lipoate---protein ligase: N0H69_13355.
D-Cysteate <=> Pyruvate. D-Cysteate + H2O <=> Pyruvate + HSO3- + Ammonia (R13759). Catalysed by L-cysteate sulfo-lyase: N0H69_16440.
Acyl-[acyl-carrier protein] + Malonyl-[acyl-carrier protein] <=> 3-Oxoacyl-[acyl-carrier protein] + CO2 + Acyl-carrier protein (R02768, EC 2.3.1.179, 2.3.1.41). Catalysed by 3-oxoacyl-[acyl-carrier-protein] synthase I: N0H69_08110, fabB; 3-oxoacyl-[acyl-carrier-protein] synthase II: N0H69_04205, N0H69_08125, fabF.

Other genes on the map:
cydX (N0H69_18240): cytochrome bd-I oxidase subunit CydX [K00424; EC 7.1.1.7]
atpB (N0H69_21990): F0F1 ATP synthase subunit A [K02108]
atpF (N0H69_22000): F0F1 ATP synthase subunit B [K02109]
atpE (N0H69_21995): F0F1 ATP synthase subunit C [K02110]
atpA (N0H69_22010): F0F1 ATP synthase subunit alpha [K02111; EC 7.1.2.2, 7.2.2.1]
atpD (N0H69_22020): F0F1 ATP synthase subunit beta [K02112; EC 7.1.2.2, 7.2.2.1]
atpH (N0H69_22005): F0F1 ATP synthase subunit delta [K02113]
N0H69_22025: F0F1 ATP synthase subunit epsilon [K02114]
atpG (N0H69_22015): F0F1 ATP synthase subunit gamma [K02115]
N0H69_19765: cytochrome o ubiquinol oxidase subunit III [K02299]
N0H69_19770: cytochrome o ubiquinol oxidase subunit IV [K02300]
fucU (N0H69_04515): L-fucose mutarotase [K02431; EC 5.1.3.29]
nagB (N0H69_18465): glucosamine-6-phosphate deaminase [K02564; EC 3.5.99.6]
rfaC (N0H69_21575): lipopolysaccharide heptosyltransferase RfaC [K02841; EC 2.4.99.23]
rfaF (N0H69_21570): ADP-heptose--LPS heptosyltransferase RfaF [K02843; EC 2.4.99.24]
rfaQ (N0H69_02895): putative lipopolysaccharide heptosyltransferase III [K02849; EC 2.4.99.25]
N0H69_10775: NapC/NirT family cytochrome c [K03532]
N0H69_03590: peptidoglycan glycosyltransferase FtsI [K03587; EC 3.4.16.4]
ftsI (N0H69_12285): peptidoglycan glycosyltransferase FtsI [K03587; EC 3.4.16.4]
mtgA (N0H69_05515): monofunctional biosynthetic peptidoglycan transglycosylase [K03814; EC 2.4.99.28]
N0H69_11975: NAD(P)/FAD-dependent oxidoreductase [K03885; EC 1.6.5.9]
mrcB (N0H69_03890): bifunctional glycosyl transferase/transpeptidase [K05365; EC 2.4.99.28, 3.4.16.4]
mrcA (N0H69_00955): peptidoglycan glycosyltransferase/peptidoglycan DD-transpeptidase MrcA [K05366; EC 2.4.99.28, 3.4.16.4]
pbpC (N0H69_08800): peptidoglycan glycosyltransferase PbpC [K05367; EC 2.4.99.28]
mrdA (N0H69_18990): peptidoglycan DD-transpeptidase MrdA [K05515; EC 3.4.16.4]
N0H69_10925: serine hydrolase [K07258; EC 3.4.16.4]
dacA (N0H69_19005): D-alanyl-D-alanine carboxypeptidase DacA [K07258; EC 3.4.16.4]
dacB (N0H69_02240): serine-type D-Ala-D-Ala carboxypeptidase [K07259; EC 3.4.16.4, 3.4.21.-]
N0H69_02365: SCP2 domain-containing protein [K24843]
N0H69_15045: fumarylacetoacetate hydrolase family protein [K29029; EC 5.3.2.2]

Modules complete in this genome:
Valine/isoleucine biosynthesis, pyruvate => valine / 2-oxobutanoate => isoleucine (M00019)
Serine biosynthesis, glycerate-3P => serine (M00020)
Cysteine biosynthesis, serine => cysteine (M00021)
Shikimate pathway, phosphoenolpyruvate + erythrose-4P => chorismate (M00022)
Phenylalanine biosynthesis, chorismate => phenylpyruvate => phenylalanine (M00024)
Tyrosine biosynthesis, chorismate => HPP => tyrosine (M00025)
Riboflavin biosynthesis, plants and bacteria, GTP => riboflavin/FMN/FAD (M00125)
Tetrahydrofolate biosynthesis, GTP => THF (M00126)
Fumarate reductase, prokaryotes (M00150)
Histidine biosynthesis, PRPP => histidine (M00026)
Ornithine biosynthesis, glutamate => ornithine (M00028)
Thiamine biosynthesis, prokaryotes, AIR (+ DXP/tyrosine) => TMP/TPP (M00127)
De novo purine biosynthesis, PRPP + glutamine => IMP (M00048)
Adenine ribonucleotide biosynthesis, IMP => ADP,ATP (M00049)
Guanine ribonucleotide biosynthesis, IMP => GDP,GTP (M00050)
De novo pyrimidine biosynthesis, glutamine (+ PRPP) => UMP (M00051)
Pyrimidine ribonucleotide biosynthesis, UMP => UDP/UTP,CDP/CTP (M00052)
Deoxyribonucleotide biosynthesis, ADP/GDP/CDP/UDP => dATP/dGTP/dCTP/dUTP (M00053)
Methionine salvage pathway (M00034)
beta-Oxidation, acyl-CoA synthesis (M00086)
KDO2-lipid A biosynthesis, Raetz pathway, LpxL-LpxM type (M00060)
Glucuronate degradation, glucuronate => pyruvate + glyceraldehyde-3P (M00061)
CMP-KDO biosynthesis, ribulose-5P => CMP-KDO (M00063)
ADP-LDmanHep biosynthesis, sedoheptulose-7P => ADP-LDmanHep (M00064)
C1-unit interconversion, prokaryotes (M00140)
Cytochrome bd ubiquinol oxidase (M00153)
Cysteine biosynthesis, homocysteine + serine => cysteine (M00338)
Histidine degradation, histidine => N-formiminoglutamate => glutamate (M00045)
NADH:quinone oxidoreductase, prokaryotes (M00144)
Succinate dehydrogenase, prokaryotes (M00149)
Citrate cycle, first carbon oxidation, oxaloacetate => 2-oxoglutarate (M00010)
Citrate cycle, second carbon oxidation, 2-oxoglutarate => oxaloacetate (M00011)
Glyoxylate cycle (M00012)
Glycolysis, core module involving three-carbon compounds (M00002)
Gluconeogenesis, oxaloacetate => fructose-6P (M00003)
Pentose phosphate pathway (Pentose phosphate cycle) (M00004)
PRPP biosynthesis, ribose-5P => PRPP (M00005)
Pentose phosphate pathway, oxidative phase, glucose-6P => ribulose-5P (M00006)
Glycolysis (Embden-Meyerhof pathway), glucose => pyruvate (M00001)
NAD biosynthesis, aspartate => quinolinate => NAD (M00115)
Menaquinone biosynthesis, chorismate (+ polyprenyl-PP) => menaquinol (M00116)
Ubiquinone biosynthesis, prokaryotes, chorismate (+ polyprenyl-PP) => ubiquinol (M00117)
Glutathione biosynthesis, glutamate => glutathione (M00118)
Pantothenate biosynthesis, valine/L-aspartate => pantothenate (M00119)
Pentose phosphate pathway, non-oxidative phase, fructose-6P => ribose-5P (M00007)
Entner-Doudoroff pathway, glucose-6P => glyceraldehyde-3P + pyruvate (M00008)
Citrate cycle (TCA cycle, Krebs cycle) (M00009)
Proline biosynthesis, glutamate => proline (M00015)
Lysine biosynthesis, succinyl-DAP pathway, aspartate => lysine (M00016)
Methionine biosynthesis, aspartate => homoserine => methionine (M00017)
Threonine biosynthesis, aspartate => homoserine => threonine (M00018)
Coenzyme A biosynthesis, pantothenate => CoA (M00120)
Heme biosynthesis, plants and bacteria, glutamate => heme (M00121)
Cobalamin biosynthesis, cobyrinate a,c-diamide => cobalamin (M00122)
Biotin biosynthesis, pimeloyl-ACP/CoA => biotin (M00123)
Pyridoxal phosphate biosynthesis, erythrose-4P => pyridoxal-P (M00124)
Assimilatory sulfate reduction, sulfate => H2S (M00176)
UDP-Glc biosynthesis, Glc => UDP-Glc (M00549)
Galactonate degradation, De Ley-Doudoroff pathway, galactonate => glycerate-3P (M00552)
Glycine cleavage system (M00621)
Galactose degradation, Leloir pathway, galactose => alpha-D-glucose-1P (M00632)
Und-P-alpha-L-Ara4N biosynthesis, UDP-Glc => UDP-L-Ara4FN => Und-P-alpha-L-Ara4N (M00761)
Cytochrome o ubiquinol oxidase (M00417)
UDP-Gal biosynthesis, Gal => UDP-Gal (M00554)
Dissimilatory nitrate reduction, nitrate => ammonia (M00530)
Isoleucine biosynthesis, threonine => 2-oxobutanoate => isoleucine (M00570)
Pimeloyl-ACP biosynthesis, BioC-BioH pathway, malonyl-ACP => pimeloyl-ACP (M00572)
Galacturonate degradation, bacteria, galacturonate => pyruvate + glyceraldehyde-3P (M00631)
F-type ATPase, prokaryotes and chloroplasts (M00157)
Phosphate acetyltransferase-acetate kinase pathway, acetyl-CoA => acetate (M00579)
Leucine biosynthesis, 2-oxoisovalerate => 2-oxoisocaproate (M00432)
Fatty acid biosynthesis, initiation (M00082)
Fatty acid biosynthesis, elongation (M00083)
CAM (Crassulacean acid metabolism), dark (M00168)
Pyruvate oxidation, pyruvate => acetyl-CoA (M00307)
beta-Oxidation (M00087)
Phosphatidylethanolamine (PE) biosynthesis, PA => PS => PE (M00093)
Arginine biosynthesis, ornithine => arginine (M00844)
Siroheme biosynthesis, glutamyl-tRNA => siroheme (M00846)
Glycogen degradation, glycogen => glucose-6P (M00855)
dTDP-L-Rha biosynthesis, Glc-1P => dTDP-L-Rha (M00793)
Glycogen biosynthesis, glucose-1P => glycogen/starch (M00854)
Arginine succinyltransferase pathway, arginine => glutamate (M00879)
Lipoic acid biosynthesis, plants and bacteria, octanoyl-ACP => dihydrolipoyl-E2/H (M00881)
Molybdenum cofactor biosynthesis, GTP => molybdenum cofactor (M00880)
Pyrimidine deoxyribonucleotide biosynthesis, UDP => dTTP (M00938)
Proline degradation, proline => glutamate (M00970)
UDP-GlcNAc biosynthesis, prokaryotes, Fru-6P => UDP-GlcNAc (M00909)
Thiamine salvage pathway, HMP/HET => TMP (M00899)
Ubiquinone biosynthesis, O2-independent, prokaryotes, chorismate (+ polyprenyl-PP) => ubiquinol (M00989)
UDP-MurNAc biosynthesis, Fru-6P => UDP-MurNAc (M00995)
GDP-DDmanHep biosynthesis, sedoheptulose-7P => GDP-DDmanHep (M01028)
PreQ1 biosynthesis, GTP => 7-Aminomethyl-7-deazaguanine (M00988)
UDP-ManNAcA biosynthesis, UDP-GlcNAc => UDP-ManNAcA (M01014)
dTDP-D-Fuc4NAc biosynthesis, Glc-1P => dTDP-D-Fuc4NAc (M01025)
GDP-D-Rha biosynthesis, GDP-Man => GDP-D-Rha (M01018)

Related pathways:
Glycolysis / Gluconeogenesis; Citrate cycle (TCA cycle); Pentose phosphate pathway; Pentose and glucuronate interconversions; Fructose and mannose metabolism; Galactose metabolism; Ascorbate and aldarate metabolism; Fatty acid biosynthesis; Fatty acid degradation; Ubiquinone and other terpenoid-quinone biosynthesis; Oxidative phosphorylation; Arginine biosynthesis; Purine metabolism; Pyrimidine metabolism; Alanine, aspartate and glutamate metabolism; Glycine, serine and threonine metabolism; Monobactam biosynthesis; Cysteine and methionine metabolism; Valine, leucine and isoleucine degradation; Valine, leucine and isoleucine biosynthesis; Lysine biosynthesis; Lysine degradation; Arginine and proline metabolism; Carbapenem biosynthesis; Histidine metabolism; Tyrosine metabolism; Phenylalanine metabolism; Chlorocyclohexane and chlorobenzene degradation; Benzoate degradation; Fluorobenzoate degradation; Tryptophan metabolism; Phenylalanine, tyrosine and tryptophan biosynthesis; Novobiocin biosynthesis; beta-Alanine metabolism; Taurine and hypotaurine metabolism; Phosphonate and phosphinate metabolism; Selenocompound metabolism; Cyanoamino acid metabolism; D-Amino acid metabolism; Glutathione metabolism; Starch and sucrose metabolism; Other glycan degradation; Amino sugar and nucleotide sugar metabolism; Streptomycin biosynthesis; Polyketide sugar unit biosynthesis; Acarbose and validamycin biosynthesis; Lipopolysaccharide biosynthesis; O-Antigen nucleotide sugar biosynthesis; O-Antigen repeat unit biosynthesis; Exopolysaccharide biosynthesis; Peptidoglycan biosynthesis; Teichoic acid biosynthesis; Glycerolipid metabolism; Inositol phosphate metabolism; Glycerophospholipid metabolism; Ether lipid metabolism; alpha-Linolenic acid metabolism; Sphingolipid metabolism; Pyruvate metabolism; Toluene degradation; Chloroalkane and chloroalkene degradation; Naphthalene degradation; Aminobenzoate degradation; Glyoxylate and dicarboxylate metabolism; Nitrotoluene degradation; Propanoate metabolism; Styrene degradation; Butanoate metabolism; C5-Branched dibasic acid metabolism; One carbon pool by folate; Methane metabolism; Carbon fixation by Calvin cycle; Other carbon fixation pathways; Thiamine metabolism; Riboflavin metabolism; Vitamin B6 metabolism; Nicotinate and nicotinamide metabolism; Pantothenate and CoA biosynthesis; Biotin metabolism; Lipoic acid metabolism; Folate biosynthesis; Porphyrin metabolism; Terpenoid backbone biosynthesis; Pinene, camphor and geraniol degradation; Nitrogen metabolism; Sulfur metabolism; Caprolactam degradation; Biosynthesis of various plant secondary metabolites; Biosynthesis of unsaturated fatty acids; Biosynthesis of siderophore group nonribosomal peptides
